Organism: Escherichia coli K-12 MG1655
Source: ECMDB

## Proteins
1-acyl-sn-glycerol-3-phosphate acyltransferase (plsC, b3018, P26647); Acyl carrier protein (acpP, b1094, P0A6A8); CDP-diacylglycerol--glycerol-3-phosphate 3-phosphatidyltransferase (pgsA, b1912, P0ABF8); CDP-diacylglycerol--serine O-phosphatidyltransferase (pssA, b2585, P23830); Cardiolipin synthase C (clsC, b1046, P75919); Glycerol-3-phosphate acyltransferase (plsB, b4041, P0A7A7); Glycerol-3-phosphate dehydrogenase [NAD(P)+] (gpsA, b3608, P0A6S7); Phosphatidate cytidylyltransferase (cdsA, b0175, P0ABG1); Phosphatidylglycerophosphatase A (pgpA, b0418, P18200); Phosphatidylglycerophosphatase B (pgpB, b1278, P0A924); Phosphatidylserine decarboxylase proenzyme (psd, b4160, P0A8K1)

## Metabolites
CDP-DG(19:1(9Z)/18:1(9Z)); CL(16:0/16:0/17:0cycw7c/15:0cyclo); Carbon dioxide; Coenzyme A; Cytidine monophosphate; Cytidine triphosphate; DG(19:1(9Z)/18:1(9Z)/0:0); Dihydroxyacetone phosphate; Ethanolamine; Glycerol 3-phosphate; Hydrogen ion; L-Serine; LPA(18:1(9Z)/0:0); NADP; NADPH; Octadecenoyl-CoA (N-C18:1CoA); PE(15:0/17:0cycw7c); PG(16:0/16:0); PGP(16:0/16:0); PGP(18:1(9Z)/18:1(9Z)); PS(17:0/16:0); PS(19:iso/18:1(9Z)); Phosphate; Pyrophosphate; Stearoyl-CoA; Water

## Reactions of these enzymes among the pathway's metabolites
1. Dihydroxyacetone phosphate + Hydrogen Ion + NADPH => NADP + Glycerol 3-phosphate; enzyme: Glycerol-3-phosphate dehydrogenase [NAD(P)+] (gpsA)
2. DG(19:1(9Z)/18:1(9Z)/0:0) + Hydrogen Ion + Cytidine triphosphate => Pyrophosphate + CDP-DG(19:1(9Z)/18:1(9Z)); enzyme: Phosphatidate cytidylyltransferase (cdsA)
3. CDP-DG(19:1(9Z)/18:1(9Z)) + Glycerol 3-phosphate => Hydrogen Ion + Cytidine monophosphate + PGP(18:1(9Z)/18:1(9Z)); enzyme: CDP-diacylglycerol--glycerol-3-phosphate 3-phosphatidyltransferase (pgsA)
4. CDP-DG(19:1(9Z)/18:1(9Z)) + Glycerol 3-phosphate => PGP(16:0/16:0) + Cytidine monophosphate + Hydrogen Ion; enzyme: CDP-diacylglycerol--glycerol-3-phosphate 3-phosphatidyltransferase (pgsA)
5. PGP(16:0/16:0) + Water => PG(16:0/16:0) + Phosphate; enzyme: Phosphatidylglycerophosphatase A (pgpA), Phosphatidylglycerophosphatase B (pgpB)
6. CDP-DG(19:1(9Z)/18:1(9Z)) + L-Serine => PS(17:0/16:0) + Cytidine monophosphate + Hydrogen Ion; enzyme: CDP-diacylglycerol--serine O-phosphatidyltransferase (pssA)

Pathway: phospholipid biosynthesis CL(16:0/16:0/17:0cycw7c/15:0cyclo) (PW001271)